iJL480 (Fxe/biomodels): Nucleotide interconversion
Organism: Streptococcus pyogenes
3 reactions and 3 genes.
The model file names no subsystems; reactions are grouped by the subsystem or pathway that their identifiers have in BiGG, VMH, KEGG or MetaCyc, so a group may be only a fragment of its pathway.

1. cytidine kinase (ITP), EC 2.7.1.48
   Cytidine + ITP => CMP + H+ + IDP  (cytosol)
   Genes: Spy49_1090c

2. uridylate kinase (UMP), EC 2.7.4.22
   ATP + UMP => ADP + UDP  (cytosol)
   Genes: Spy49_0390

3. uridylate kinase (dUMP), EC 2.7.4.9
   ATP + dUMP => ADP + dUDP  (cytosol)
   Genes: Spy49_0326

Genes: Spy49_1090c, Spy49_0390, Spy49_0326